SRR9275238.asm1 (Gibbons-Lab/2021_microbiome_course_data): Alternate Carbon and Nitrogen source, Amines and Polyamines Metabolism
Organism: an organism or community that the file does not name
9 reactions and 1 gene.
The model file names no subsystems; reactions are grouped by the subsystem or pathway that their identifiers have in BiGG, VMH, KEGG or MetaCyc, so a group may be only a fragment of its pathway.

- Betaine aldehyde + H2O + NADP+ → Glycine betaine + 2 H+ + NADPH in the cytosol. Betaine-aldehyde dehydrogenase (EC 1.2.1.8), no gene assigned. Rhea 30067, 30068; KEGG R02566; MetaNetX MNXR96238.
- Creatine cytosol + H2O → Sarcosine + Urea in the cytosol. Creatinase, no gene assigned.
- L-Carnitine + NAD+ → 3 dehydrocarnitine + H+ + NADH in the cytosol. Carnitine 3 dehydrogenase, no gene assigned.
- 3 dehydrocarnitine + Succinyl-CoA → 3 dehydrocarnitine coenzyme A + Succinate in the cytosol. 3 oxoacid CoA transferase  Succinyl CoA dehydrocarnitine, no gene assigned.
- CoA + 3 dehydrocarnitine coenzyme A ⇌ Acetyl-CoA + Glycine betaine coenzyme A in the cytosol. Glycine betaine CoA C acetyltransferase, no gene assigned.
- Glycine betaine coenzyme A + H2O → CoA + Glycine betaine + H+ in the cytosol. Glycine betaine CoA thioesterase, no gene assigned.
- Creatinine + H2O + H+ → N Methylhydantoin + Ammonium in the cytosol. Creatinine iminohydrolase, encoded by k141_46_40.
- ATP + 2 H2O + N Methylhydantoin → N Carbamoylsarcosine + ADP + 2 H+ + Phosphate in the cytosol. N methylhydantoinase  ATP hydrolysing, no gene assigned.
- N Carbamoylsarcosine + H2O + 2 H+ → CO2 + Ammonium + Sarcosine in the cytosol. N carbamoylsarcosine amidohydrolase, no gene assigned.